One subsystem of AGORA2 Escherichia coli MP021017 10, a genome-scale metabolic model of Escherichia coli MP021017 10, version 2.01: 32 reactions and 63 genes.

- (3S)-citramalyl-CoA(5-) <-> H2O + itaconyl-CoA(5-) in the cytosol. L-Citramalyl-CoA hydro-lyase, encoded by ECMP02101710_RS02995.
- Aminoacetaldehyde + H2O + NAD+ <-> Glycine + 2 H+ + NADH in the cytosol. aldehyde dehydrogenase (aminoacetaldehyde, nad[c]) (EC 1.2.1.3), encoded by WP_000153502.1 or WP_001075690.1 or WP_001359414.1 or WP_000115944.1.
- (R)-Acetoin <-> (S)-Acetoin in the cytosol. (R)-Acetoin racemase, encoded by ECMP02101710_RS04605 or WP_000816280.1.
- CO2 + NADH + Succinyl-CoA -> 2-Oxoglutarate + CoA + NAD+ in the cytosol. 2-Oxogluterate synthase (EC 1.2.4.2, 1.8.1.4, 2.3.1.61), encoded by ECMP02101710_RS18620 or ECMP02101710_RS18615.
- D-Glyceraldehyde + H+ + NADH <-> Glycerol + NAD+ in the cytosol. alcohol dehydrogenase (glycerol) (EC 1.1.1.1), encoded by WP_001058802.1 or ECMP02101710_RS12340 or ECMP02101710_RS03600 or ECMP02101710_RS16015 or ECMP02101710_RS00225 or ECMP02101710_RS20360 or WP_000855625.1.
- H2O + (S)-lactaldehyde + NAD+ -> 2 H+ + L-lactate + NADH in the cytosol. Lactaldehyde Dehydrogenase (EC 1.2.1.22), encoded by ECMP02101710_RS03605 or ECMP02101710_RS15185.
- L-lactate -> Acetaldehyde + Formate in the cytosol. S lactate acetaldehyde lyase formate forming, encoded by ECMP02101710_RS21710.
- Acetaldehyde + CoA + NAD+ <-> Acetyl-CoA + H+ + NADH in the cytosol. acetaldehyde dehydrogenase (acetylating) (EC 1.2.1.10), encoded by ECMP02101710_RS09650 or WP_000044314.1 or ECMP02101710_RS16015.
- Acetyl-CoA + Carboxybiotin-carboxyl-carrier protein -> Holocarboxylase (biotin covalent bound to Lys residue of apoC) + Malonyl-CoA in the cytosol. Acetyl-CoA:carbon-dioxide ligase (ADP-forming) (EC 6.4.1.2), encoded by ECMP02101710_RS10270 and ECMP02101710_RS20725.
- Acetyl-CoA + CO2 + Reduced ferredoxin <-> CoA + Oxidized ferredoxin + H+ + Pyruvate in the cytosol. Pyruvate-flavodoxin oxidoreductase (EC 1.2.7.-) (EC 1.2.7.1), encoded by ECMP02101710_RS15350.
- Propanal + Pyruvate <-> 4-Hydroxy-2-oxohexanoate in the cytosol. 4-hydroxy-2-oxohexanoate pyruvate-lyase (propanal-forming), encoded by ECMP02101710_RS20225 or WP_001013499.1.
- D-lactate + NAD+ <-> H+ + NADH + Pyruvate in the cytosol. D-Lactate Dehydrogenase (EC 1.1.1.28), encoded by (WP_001691731.1 or ECMP02101710_RS11240 or ECMP02101710_RS15340) or (WP_001691731.1 or ECMP02101710_RS11240 or ECMP02101710_RS15340).
- CoA + Pyruvate -> Acetyl-CoA + Formate in the cytosol. pyruvate formate lyase (EC 2.3.1.54), encoded by (ECMP02101710_RS01730 or ECMP02101710_RS05880 or ECMP02101710_RS18035) or (ECMP02101710_RS17720 or ECMP02101710_RS01725 or ECMP02101710_RS18030).
- Acetyl-CoA + phosphate <-> Acetyl phosphate + CoA in the cytosol. phosphotransacetylase (EC 2.3.1.8), encoded by ECMP02101710_RS10365 or WP_000086722.1.
- Acetate + ATP <-> Acetyl phosphate + ADP in the cytosol. acetate kinase (EC 2.7.2.1), encoded by (WP_000095707.1 or ECMP02101710_RS05875 or ECMP02101710_RS10370) or ECMP02101710_RS05875.
- Acetyl phosphate + H2O -> Acetate + H+ + phosphate in the cytosol. acylphosphatase (2) (EC 3.6.1.7), encoded by ECMP02101710_RS17395.
- Acetate + Diphosphate -> Acetyl phosphate + phosphate in the cytosol. Pyrophosphate:acetate phosphotransferase, encoded by ECMP02101710_RS19460 or WP_001694206.1 or WP_001408374.1 or ECMP02101710_RS20370 or WP_001408511.1.
- Formate + H+ -> CO2 + Hydrogen in the cytosol. Formate-hydrogen lyase (EC 1.2.1.2, 1.12.1.2), no gene assigned.
- H2O + Pyruvate + Ubiquinone-8 -> Acetate + CO2 + Ubiquinol-8 in the cytosol. pyruvate oxidase (EC 1.2.2.2), encoded by ECMP02101710_RS11195.
- H+ + O2 + phosphate + Pyruvate -> Acetyl phosphate + CO2 + Hydrogen peroxide in the cytosol. pyruvate oxidase (EC 1.2.3.3), encoded by WP_000815362.1.
- 2 Ferricytochrome c + L-lactate -> 2 Ferrocytochrome C + 2 H+ + Pyruvate in the cytosol. L-Lactate dehydrogenase, irreversible, encoded by ECMP02101710_RS03505.
- L-lactate + Ubiquinone-8 -> Pyruvate + Ubiquinol-8 in the cytosol. L-Lactate dehydrogenase (ubiquinone) (EC 1.1.2.3), encoded by ECMP02101710_RS03505.
- L-lactate + Menaquinone 8 -> Menaquinol 8 + Pyruvate in the cytosol. L-Lactate dehydrogenase (menaquinone) (EC 1.1.2.3), encoded by ECMP02101710_RS03505.
- glycolaldehyde + H+ + NADH <-> 1,2-Ethanediol + NAD+ in the cytosol. Lactaldehyde reductase (glycolaldehyde), encoded by WP_000013588.1 or ECMP02101710_RS07615.
- L-malate + NADP+ -> CO2 + NADPH + Pyruvate in the cytosol. Malic Enzyme (NADP) (EC 1.1.1.40), encoded by ECMP02101710_RS09605 or WP_000342642.1.
- Dihydroxyacetone phosphate -> methylglyoxal + phosphate in the cytosol. Methylglyoxal Synthase (EC 4.2.3.3), encoded by ECMP02101710_RS17425 or WP_000424181.1.
- Reduced glutathione + methylglyoxal -> (R)-S-lactoylglutathionate(1-) in the cytosol. Lactoylglutathione Lyase (EC 4.4.1.5), encoded by WP_001237796.1 or ECMP02101710_RS14175.
- H2O + (R)-S-lactoylglutathionate(1-) -> Reduced glutathione + H+ + D-lactate in the cytosol. Hydroxyacylglutathione Hydrolase (EC 3.1.2.6), encoded by WP_001693773.1 or ECMP02101710_RS20600.
- 2 Ferricytochrome c + D-lactate -> 2 Ferrocytochrome C + 2 H+ + Pyruvate in the cytosol. D-Lactate dehydrogenase irreversible (EC 1.1.2.4, 1.1.2.5), encoded by ECMP02101710_RS15340 or WP_001691731.1 or ECMP02101710_RS11240.
- D-lactate + Ubiquinone-8 -> Pyruvate + Ubiquinol-8 in the cytosol. D-lactate dehydrogenase (EC 1.1.2.4), encoded by ECMP02101710_RS11240 or WP_001691731.1 or ECMP02101710_RS15340.
- CO2 + H2O + Phosphoenolpyruvate -> H+ + Oxaloacetate + phosphate in the cytosol. phosphoenolpyruvate carboxylase (EC 4.1.1.31), encoded by ECMP02101710_RS01705 or WP_001694400.1.
- Oxaloacetate + Diphosphate -> CO2 + Phosphoenolpyruvate + phosphate in the cytosol. Pyrophosphate:oxaloacetate carboxy-lyase (transphosphorylating), encoded by ECMP02101710_RS07020 or WP_000122080.1.

Subsystem: Pyruvate metabolism